One subsystem of AGORA2 Bacteroides uniformis CL03T00C23, a genome-scale metabolic model of Bacteroides uniformis CL03T00C23, version 2.01: 144 reactions and 54 genes.

reaction | equation | compartment | EC | gene rule | PMID
CDPcholine:1-alkenyl-2-acylglycerol cholinephosphotransferase | 1-Alkenyl-2-acylglycerol + CDPcholine ⇌ Choline plasmalogen + CMP + H+ | cytosol | - | WP_005836948.1 | -
1-tetradecanoyl-sn-glycerol 3-phosphate O-acyltransferase (n-C12:0) | 1-acyl-sn-glycerol 3-phosphate(2-) + Dodecanoyl-ACP (n-C12:0ACP) → acyl carrier protein + 1,2-didodecanoyl-sn-glycerol 3-phosphate | cytosol | 2.3.1.51 | QWU49_RS11225 [WP_005826706.1] or HMPREF1072_RS14285 | -
2-methylbutanoyl-CoA[acyl-carrier-protein] transferase | 2-methylbutanoyl-CoA(4-) + acyl carrier protein ⇌ 2-methylbutanoyl-ACP,2-methylbutyryl-ACP + CoA | cytosol | 2.3.1.180 | WP_005837108.1 or HMPREF1072_RS18725 | -
14-methyl-hexa-decanoyl-ACP[acyl-carrier-protein] transferase | 14-methyl-hexa-decanoyl-ACP + CoA ⇌ acyl carrier protein + fa12coa,Anteiso-C17:0 CoA Anteisoheptadecanoyl-CoA | cytosol | 2.3.1.180 | HMPREF1072_RS18725 or WP_005837108.1 | -
12-methyl-tetra-decanoyl-ACP[acyl-carrier-protein] transferase | 12-methyl-tetra-decanoyl-ACP + CoA ⇌ acyl carrier protein + fa4coa,Anteiso-C15:0 CoA Anteisopentadecanoyl-CoA | cytosol | 2.3.1.180 | WP_005837108.1 or HMPREF1072_RS18725 | -
2-methylpropionyl-CoA[acyl-carrier-protein] transferase | acyl carrier protein + isobutyryl-CoA(4-) ⇌ 2-methylpropionyl-ACP,isobutyryl-ACP + CoA | cytosol | 2.3.1.180 | WP_005837108.1 or HMPREF1072_RS18725 | -
14-methyl-pentadecanoyl-ACP[acyl-carrier-protein] transferase | 14-methyl-pentadecanoyl-ACP + CoA ⇌ acyl carrier protein + fa6coa,Iso-C16:0 CoA Isohexadecanoyl-CoA | cytosol | 2.3.1.180 | WP_005837108.1 or HMPREF1072_RS18725 | -
15-methyl-hexa-decanoyl-ACP[acyl-carrier-protein] transferase | 15-methyl-hexa-decanoyl-ACP + CoA ⇌ acyl carrier protein + fa11coa, Iso-C17:0 CoA Isoheptadecanoyl-CoA | cytosol | 2.3.1.180 | WP_005837108.1 or HMPREF1072_RS18725 | -
13-methyl-tetra-decanoyl-ACP[acyl-carrier-protein] transferase | 13-methyl-tetra-decanoyl-ACP + CoA ⇌ acyl carrier protein + fa3coa,Iso-C15:0 CoA Isopentadecanoyl-CoA | cytosol | 2.3.1.180 | WP_005837108.1 or HMPREF1072_RS18725 | -
12-methyl-tridecanoyl-ACP[acyl-carrier-protein] transferase | 12-methyl-tridecanoyl-ACP + CoA ⇌ acyl carrier protein + fa1coa,Iso-C14:0 CoA Isotetradecanoyl-CoA | cytosol | 2.3.1.180 | HMPREF1072_RS18725 or WP_005837108.1 | -
3-methylbutanoyl-CoA[acyl-carrier-protein] transferase | acyl carrier protein + Isovaleryl-CoA ⇌ 3-methylbutanoyl-ACP,isovaleryl-ACP + CoA | cytosol | 2.3.1.180 | WP_005837108.1 or HMPREF1072_RS18725 | -
hexadecanoyl-ACP[acyl-carrier-protein] transferase | CoA + Palmitoyl-ACP (n-C16:0ACP) ⇌ acyl carrier protein + Palmitoyl-CoA (n-C16:0CoA) | cytosol | 2.3.1.180 | HMPREF1072_RS18725 or WP_005837108.1 | -
stearyl-ACP[acyl-carrier-protein] transferase | CoA + Octadecanoyl-ACP (n-C18:0ACP) ⇌ acyl carrier protein + Stearoyl-CoA (n-C18:0CoA) | cytosol | 2.3.1.180 | HMPREF1072_RS18725 or WP_005837108.1 | -
tetradecanoyl-ACP[acyl-carrier-protein] transferase | CoA + Myristoyl-ACP (n-C14:0ACP) ⇌ acyl carrier protein + Tetradecanoyl-CoA (n-C14:0CoA) | cytosol | 2.3.1.180 | HMPREF1072_RS18725 or WP_005837108.1 | -
myristoyl-1-acylglycerol-3-phosphate O-acyltransferase | 1-tetradecanoyl-sn-glycerol 3-phosphate + Tetradecanoyl-CoA (n-C14:0CoA) → CoA + 1,2-ditetradecanoyl-sn-glycerol 3-phosphate | cytosol | 2.3.1.51 | QWU49_RS11225 [WP_005826706.1] or HMPREF1072_RS14285 | -
CDP-diacylglycerol synthetase (n-C14:0) | CTP + H+ + 1,2-ditetradecanoyl-sn-glycerol 3-phosphate → CDP-1,2-ditetradecanoylglycerol + Diphosphate | cytosol | 2.7.7.41 | HMPREF1072_RS10965 or WP_005835184.1 | -
Phosphatidylglycerol synthase (n-C14:0) | CDP-1,2-ditetradecanoylglycerol + Glycerol 3-phosphate → CMP + H+ + Phosphatidylglycerophosphate (ditetradecanoyl, n-C14:0) | cytosol | 2.7.8.5 | HMPREF1072_RS14160 | -
phosphatidylglycerol phosphate phosphatase (n-C14:0) | H2O + Phosphatidylglycerophosphate (ditetradecanoyl, n-C14:0) → Phosphatidylglycerol (ditetradecanoyl, n-C14:0) + phosphate | cytosol | 3.1.3.27 | HMPREF1072_RS14150 or WP_034523126.1 | -
myristoyl-cardiolipin synthase | 2 Phosphatidylglycerol (ditetradecanoyl, n-C14:0) ⇌ cardiolipin (tetratetradecanoyl, n-C14:0) + Glycerol | cytosol | 2.7.8.- | HMPREF1072_RS10870 or HMPREF1072_RS03330 | -
palmitoyl-cardiolipin synthase | 2 Phosphatidylglycerol (dihexadecanoyl, n-C16:0) ⇌ cardiolipin (tetrahexadecanoyl, n-C16:0) + Glycerol | cytosol | 2.7.8.- | HMPREF1072_RS03330 or HMPREF1072_RS10870 | -
stearoyl-cardiolipin synthase | 2 Phosphatidylglycerol (dioctadecanoyl, n-C18:0) ⇌ cardiolipin (tetraoctadecanoyl, n-C18:0) + Glycerol | cytosol | 2.7.8.- | HMPREF1072_RS03330 or HMPREF1072_RS10870 | -
anteisopentadecanoyl-cardiolipin synthase | 2 Phosphatidylglycerol (12-methyl-tetradecanoyl, anteiso-C15) ⇌ cardiolipin (12-methyl-tetradecanoyl, anteiso-C15) + Glycerol | cytosol | 2.7.8.- | HMPREF1072_RS10870 or HMPREF1072_RS03330 | -
anteisoheptadecanoyl-cardiolipin synthase | 2 Phosphatidylglycerol (14-methyl-hexadecanoyl, anteiso-C17) ⇌ cardiolipin (14-methyl-hexadecanoyl, anteiso-C17) + Glycerol | cytosol | 2.7.8.- | HMPREF1072_RS03330 or HMPREF1072_RS10870 | -
isotetradecanoyl-cardiolipin synthase | 2 Phosphatidylglycerol (12-methyltridecanoyl, iso-C14) ⇌ cardiolipin (12-methyl-tridecanoyl, iso-C14) + Glycerol | cytosol | 2.7.8.- | HMPREF1072_RS10870 or HMPREF1072_RS03330 | -
isopentadecanoyl-cardiolipin synthase | 2 Phosphatidylglycerol (13-methyltetradecanoyl, iso-C15) ⇌ cardiolipin (13-methyl-tetradecanoyl, iso-C15) + Glycerol | cytosol | 2.7.8.- | HMPREF1072_RS03330 or HMPREF1072_RS10870 | -
isohexadecanoyl-cardiolipin synthase | 2 Phosphatidylglycerol (14-methylpentadecanoyl, iso-C16) ⇌ cardiolipin (14-methyl-pentadecanoyl, iso-C16) + Glycerol | cytosol | 2.7.8.- | HMPREF1072_RS03330 or HMPREF1072_RS10870 | -
isoheptadecanoyl-cardiolipin synthase | 2 Phosphatidylglycerol (15-methyl-hexadecanoyl, iso-C17) ⇌ cardiolipin (15-methyl-hexadecanoyl, iso-C17) + Glycerol | cytosol | 2.7.8.- | HMPREF1072_RS10870 or HMPREF1072_RS03330 | -
cardiolipin synthase | 2 Phosphatidylglycerol ⇌ cardiolipin + Glycerol | cytosol | - | WP_005833782.1 | -
Glycerol Kinase | ATP + Glycerol → ADP + Glycerol 3-phosphate + H+ | cytosol | 2.7.1.30 | HMPREF1072_RS08885 or QWU49_RS02760 [WP_005830250.1] | -
anteisoheptadecanoyl-glycerol-3-phosphate O-acyltransferase | fa12coa,Anteiso-C17:0 CoA Anteisoheptadecanoyl-CoA + Glycerol 3-phosphate → 1-anteisoheptadecanoyl-sn-glycerol 3-phosphate (14-methyl-hexadecanoyl, anteiso-C17) + CoA | cytosol | 2.3.1.15 | - | -
anteisoheptadecanoyl-1-acylglycerol-3-phosphate O-acyltransferase | 1-anteisoheptadecanoyl-sn-glycerol 3-phosphate (14-methyl-hexadecanoyl, anteiso-C17) + fa12coa,Anteiso-C17:0 CoA Anteisoheptadecanoyl-CoA → CoA + 1,2-dianteisoheptadecanoyl-sn-glycerol 3-phosphate (14-methyl-hexadecanoyl, anteiso-C17) | cytosol | 2.3.1.51 | QWU49_RS11225 [WP_005826706.1] or HMPREF1072_RS14285 | -
anteisoheptadecanoyl-phosphatidate cytidylyltransferase | CTP + H+ + 1,2-dianteisoheptadecanoyl-sn-glycerol 3-phosphate (14-methyl-hexadecanoyl, anteiso-C17) → CDP-1,2-dianteisoheptadecanoylglycerol (14-methyl-hexadecanoyl, anteiso-C17) + Diphosphate | cytosol | 2.7.7.41 | WP_005835184.1 or HMPREF1072_RS10965 | -
anteisoheptadecanoyl-CDPdiacylglycerolsn-glycerol-3-phosphate 3-phosphatidyltransferase | CDP-1,2-dianteisoheptadecanoylglycerol (14-methyl-hexadecanoyl, anteiso-C17) + Glycerol 3-phosphate → CMP + H+ + Phosphatidylglycerophosphate (14-methyl-hexadecanoyl, anteiso-C17) | cytosol | 2.7.8.5 | HMPREF1072_RS14160 | -
anteisoheptadecanoyl-Phosphatidylglycerophosphate phosphohydrolase | H2O + Phosphatidylglycerophosphate (14-methyl-hexadecanoyl, anteiso-C17) → Phosphatidylglycerol (14-methyl-hexadecanoyl, anteiso-C17) + phosphate | cytosol | 3.1.3.27 | WP_034523126.1 or HMPREF1072_RS14150 | -
anteisoheptadecanoyl-CDPdiacylglycerol-serine O-phosphatidyltransferase | CDP-1,2-dianteisoheptadecanoylglycerol (14-methyl-hexadecanoyl, anteiso-C17) + L-serine → CMP + H+ + Phosphatidylserine (14-methyl-hexadecanoyl, anteiso-C17) | cytosol | 2.7.8.8 | HMPREF1072_RS10715 or pssA [WP_005835110.1] | -
anteisoheptadecanoyl-phosphatidylserine decarboxylase | H+ + Phosphatidylserine (14-methyl-hexadecanoyl, anteiso-C17) → CO2 + Phosphatidylethanolamine (14-methyl-hexadecanoyl, anteiso-C17) | cytosol | 4.1.1.65 | WP_005835112.1 or HMPREF1072_RS10720 | -
isoheptadecanoyl-glycerol-3-phosphate O-acyltransferase | Glycerol 3-phosphate + fa11coa, Iso-C17:0 CoA Isoheptadecanoyl-CoA → 1-isoheptadecanoyl-sn-glycerol 3-phosphate (15-methyl-hexadecanoyl, iso-C17) + CoA | cytosol | 2.3.1.15 | - | -
isoheptadecanoyl-1-acylglycerol-3-phosphate O-acyltransferase | 1-isoheptadecanoyl-sn-glycerol 3-phosphate (15-methyl-hexadecanoyl, iso-C17) + fa11coa, Iso-C17:0 CoA Isoheptadecanoyl-CoA → CoA + 1,2-diisoheptadecanoyl-sn-glycerol 3-phosphate (15-methyl-hexadecanoyl, iso-C17) | cytosol | 2.3.1.51 | HMPREF1072_RS14285 or QWU49_RS11225 [WP_005826706.1] | -
isoheptadecanoyl-phosphatidate cytidylyltransferase | CTP + H+ + 1,2-diisoheptadecanoyl-sn-glycerol 3-phosphate (15-methyl-hexadecanoyl, iso-C17) → CDP-1,2-diisoheptadecanoylglycerol (15-methyl-hexadecanoyl, iso-C17) + Diphosphate | cytosol | 2.7.7.41 | WP_005835184.1 or HMPREF1072_RS10965 | -
isoheptadecanoyl-CDPdiacylglycerolsn-glycerol-3-phosphate 3-phosphatidyltransferase | CDP-1,2-diisoheptadecanoylglycerol (15-methyl-hexadecanoyl, iso-C17) + Glycerol 3-phosphate → CMP + H+ + Phosphatidylglycerophosphate (15-methyl-hexadecanoyl, iso-C17) | cytosol | 2.7.8.5 | HMPREF1072_RS14160 | -
isoheptadecanoyl-Phosphatidylglycerophosphate phosphohydrolase | H2O + Phosphatidylglycerophosphate (15-methyl-hexadecanoyl, iso-C17) → Phosphatidylglycerol (15-methyl-hexadecanoyl, iso-C17) + phosphate | cytosol | 3.1.3.27 | HMPREF1072_RS14150 or WP_034523126.1 | -
isoheptadecanoyl-CDPdiacylglycerol-serine O-phosphatidyltransferase | CDP-1,2-diisoheptadecanoylglycerol (15-methyl-hexadecanoyl, iso-C17) + L-serine → CMP + H+ + Phosphatidylserine (15-methyl-hexadecanoyl, iso-C17) | cytosol | 2.7.8.8 | HMPREF1072_RS10715 or pssA [WP_005835110.1] | -
isoheptadecanoyl-phosphatidylserine decarboxylase | H+ + Phosphatidylserine (15-methyl-hexadecanoyl, iso-C17) → CO2 + Phosphatidylethanolamine (15-methyl-hexadecanoyl, iso-C17) | cytosol | 4.1.1.65 | HMPREF1072_RS10720 or WP_005835112.1 | -
glycerol-3-phosphate cytidylyltransferase | CTP + Glycerol 3-phosphate + H+ → CDPglycerol + Diphosphate | cytosol | 2.7.7.39 | HMPREF1072_RS16890 | -
Glycerol-3-Phosphate Dehydrogenase (NAD) | Glycerol 3-phosphate + NAD+ ⇌ Dihydroxyacetone phosphate + H+ + NADH | cytosol | 1.1.1.94 | HMPREF1072_RS03555 or HMPREF1072_RS03555 | -
Alkaline Phosphatase | Dihydroxyacetone phosphate + H2O → glycerone + phosphate | cytosol | 3.1.3.1 | QWU49_RS18210 [WP_005831961.1] or QWU49_RS02780 [WP_005830261.1] or HMPREF1072_RS04105 or WP_005834730.1 or HMPREF1072_RS02645 or WP_008664179.1 or WP_005834226.1 or HMPREF1072_RS07455 or HMPREF1072_RS09150 | -
Acyl-CoA:glycerone-phosphate O-acyltransferase | Acyl coenzyme A + Dihydroxyacetone phosphate ⇌ 1-acylglycerone 3-phosphate(2-) + CoA + H+ | cytosol | - | metA [WP_005828529.1] or HMPREF1072_RS10190 | -
glycerol-3-phosphate dehydrogenase (NADP) | Glycerol 3-phosphate + NADP+ → Dihydroxyacetone phosphate + H+ + NADPH | cytosol | 1.1.1.94 | HMPREF1072_RS03555 or HMPREF1072_RS03555 | -
glycerol-3-phosphate dehydrogenase (ubiquinone-8) | Glycerol 3-phosphate + Ubiquinone-8 → Dihydroxyacetone phosphate + Ubiquinol-8 | cytosol | 1.1.99.5 | QWU49_RS19020 [WP_005827211.1] | -
glycerol 3 phosphate dehydrogenase FAD irreversible | FAD + Glycerol 3-phosphate → Dihydroxyacetone phosphate + FADH2 | cytosol | - | QWU49_RS19020 [WP_005827211.1] | -
Glycerophosphodiester glycerophosphohydrolase | Glycerophosphodiester + H2O ⇌ Glycerol 3-phosphate + H+ + alcohol | cytosol | - | WP_034523226.1 | -
Phosphatidylglycerol synthase (n-C12:0) | CDP-1,2-didodecanoylglycerol + Glycerol 3-phosphate → CMP + H+ + Phosphatidylglycerophosphate (didodecanoyl, n-C12:0) | cytosol | 2.7.8.5 | HMPREF1072_RS14160 | -
phosphatidylglycerol phosphate phosphatase (n-C14:0) | H2O + Phosphatidylglycerophosphate (didodecanoyl, n-C12:0) → Phosphatidylglycerol (didodecanoyl, n-C12:0) + phosphate | cytosol | 3.1.3.27 | HMPREF1072_RS14150 or WP_034523126.1 | -
Phosphatidylglycerol synthase (n-C14:1) | CDP-1,2-ditetradec-7-enoylglycerol + Glycerol 3-phosphate → CMP + H+ + Phosphatidylglycerophosphate (ditetradec-7-enoyl, n-C14:1) | cytosol | 2.7.8.5 | HMPREF1072_RS14160 | -
phosphatidylglycerol phosphate phosphatase (n-C14:1) | H2O + Phosphatidylglycerophosphate (ditetradec-7-enoyl, n-C14:1) → Phosphatidylglycerol (ditetradec-7-enoyl, n-C14:1) + phosphate | cytosol | 3.1.3.27 | HMPREF1072_RS14150 or WP_034523126.1 | -
Phosphatidylglycerol synthase (n-C16:0) | CDP-1,2-dihexadecanoylglycerol + Glycerol 3-phosphate → CMP + H+ + Phosphatidylglycerophosphate (dihexadecanoyl, n-C16:0) | cytosol | 2.7.8.5 | HMPREF1072_RS14160 | -
phosphatidylglycerol phosphate phosphatase (n-C16:0) | H2O + Phosphatidylglycerophosphate (dihexadecanoyl, n-C16:0) → Phosphatidylglycerol (dihexadecanoyl, n-C16:0) + phosphate | cytosol | 3.1.3.27 | HMPREF1072_RS14150 or WP_034523126.1 | -
Phosphatidylglycerol synthase (n-C16:1) | CDP-1,2-dihexadec-9-enoylglycerol + Glycerol 3-phosphate → CMP + H+ + Phosphatidylglycerophosphate (dihexadec-9-enoyl, n-C16:1) | cytosol | 2.7.8.5 | HMPREF1072_RS14160 | -
phosphatidylglycerol phosphate phosphatase (n-C16:1) | H2O + Phosphatidylglycerophosphate (dihexadec-9-enoyl, n-C16:1) → Phosphatidylglycerol (dihexadec-9-enoyl, n-C16:1) + phosphate | cytosol | 3.1.3.27 | HMPREF1072_RS14150 or WP_034523126.1 | -
Phosphatidylglycerol synthase (n-C18:0) | CDP-1,2-dioctadecanoylglycerol + Glycerol 3-phosphate → CMP + H+ + Phosphatidylglycerophosphate (dioctadecanoyl, n-C18:0) | cytosol | 2.7.8.5 | HMPREF1072_RS14160 | -
phosphatidylglycerol phosphate phosphatase (n-C18:0) | H2O + Phosphatidylglycerophosphate (dioctadecanoyl, n-C18:0) → Phosphatidylglycerol (dioctadecanoyl, n-C18:0) + phosphate | cytosol | 3.1.3.27 | WP_034523126.1 or HMPREF1072_RS14150 | -
Phosphatidylglycerol synthase (n-C18:1) | CDP-1,2-dioctadec-11-enoylglycerol + Glycerol 3-phosphate → CMP + H+ + Phosphatidylglycerophosphate (dioctadec-11-enoyl, n-C18:1) | cytosol | 2.7.8.5 | HMPREF1072_RS14160 | -
phosphatidylglycerol phosphate phosphatase (n-C18:1) | H2O + Phosphatidylglycerophosphate (dioctadec-11-enoyl, n-C18:1) → Phosphatidylglycerol (dioctadec-11-enoyl, n-C18:1) + phosphate | cytosol | 3.1.3.27 | HMPREF1072_RS14150 or WP_034523126.1 | -
anteisopentadecanoyl-CDPdiacylglycerolsn-glycerol-3-phosphate 3-phosphatidyltransferase | CDP-1,2-dianteisopentadecanoylglycerol (12-methyl-tetradecanoyl, anteiso-C15) + Glycerol 3-phosphate → CMP + H+ + Phosphatidylglycerophosphate (12-methyl-tetradecanoyl, anteiso-C15) | cytosol | 2.7.8.5 | HMPREF1072_RS14160 | -
anteisopentadecanoyl-Phosphatidylglycerophosphate phosphohydrolase | H2O + Phosphatidylglycerophosphate (12-methyl-tetradecanoyl, anteiso-C15) → Phosphatidylglycerol (12-methyl-tetradecanoyl, anteiso-C15) + phosphate | cytosol | 3.1.3.27 | HMPREF1072_RS14150 or WP_034523126.1 | -
isotetradecanoyl-CDPdiacylglycerolsn-glycerol-3-phosphate 3-phosphatidyltransferase | CDP-1,2-diisotetradecanoylglycerol (12-methyl-tridecanoyl, iso-C14) + Glycerol 3-phosphate → CMP + H+ + Phosphatidylglycerophosphate (12-methyltridecanoyl, iso-C14) | cytosol | 2.7.8.5 | HMPREF1072_RS14160 | -
isotetradecanoyl-Phosphatidylglycerophosphate phosphohydrolase | H2O + Phosphatidylglycerophosphate (12-methyltridecanoyl, iso-C14) → Phosphatidylglycerol (12-methyltridecanoyl, iso-C14) + phosphate | cytosol | 3.1.3.27 | WP_034523126.1 or HMPREF1072_RS14150 | -
isopentadecanoyl-CDPdiacylglycerolsn-glycerol-3-phosphate 3-phosphatidyltransferase | CDP-1,2-diisopentadecanoylglycerol (13-methyl-tetradecanoyl, iso-C15) + Glycerol 3-phosphate → CMP + H+ + Phosphatidylglycerophosphate (13-methyltetradecanoyl, iso-C15) | cytosol | 2.7.8.5 | HMPREF1072_RS14160 | -
isopentadecanoyl-Phosphatidylglycerophosphate phosphohydrolase | H2O + Phosphatidylglycerophosphate (13-methyltetradecanoyl, iso-C15) → Phosphatidylglycerol (13-methyltetradecanoyl, iso-C15) + phosphate | cytosol | 3.1.3.27 | HMPREF1072_RS14150 or WP_034523126.1 | -
isohexadecanoyl-CDPdiacylglycerolsn-glycerol-3-phosphate 3-phosphatidyltransferase | CDP-1,2-diisohexadecanoylglycerol (14-methyl-pentadecanoyl, iso-C16) + Glycerol 3-phosphate → CMP + H+ + Phosphatidylglycerophosphate (14-methylpentadecanoyl, iso-C16) | cytosol | 2.7.8.5 | HMPREF1072_RS14160 | -
isohexadecanoyl-Phosphatidylglycerophosphate phosphohydrolase | H2O + Phosphatidylglycerophosphate (14-methylpentadecanoyl, iso-C16) → Phosphatidylglycerol (14-methylpentadecanoyl, iso-C16) + phosphate | cytosol | 3.1.3.27 | WP_034523126.1 or HMPREF1072_RS14150 | -
Phosphatidylserine syntase (n-C14:0) | CDP-1,2-ditetradecanoylglycerol + L-serine → CMP + H+ + phosphatidylserine (ditetradecanoyl, n-C14:0) | cytosol | 2.7.8.8 | pssA [WP_005835110.1] or HMPREF1072_RS10715 | -
Phosphatidylserine decarboxylase (n-C14:0) | H+ + phosphatidylserine (ditetradecanoyl, n-C14:0) → CO2 + phosphatidylethanolamine (ditetradecanoyl, n-C14:0) | cytosol | 4.1.1.65 | WP_005835112.1 or HMPREF1072_RS10720 | -
stearoyl-1-acylglycerol-3-phosphate O-acyltransferase | 1-octadecanoyl-sn-glycerol 3-phosphate + Stearoyl-CoA (n-C18:0CoA) → CoA + 1,2-dioctadecanoyl-sn-glycerol 3-phosphate | cytosol | 2.3.1.51 | QWU49_RS11225 [WP_005826706.1] or HMPREF1072_RS14285 | -
CDP-diacylglycerol synthetase (n-C18:0) | CTP + H+ + 1,2-dioctadecanoyl-sn-glycerol 3-phosphate → CDP-1,2-dioctadecanoylglycerol + Diphosphate | cytosol | 2.7.7.41 | WP_005835184.1 or HMPREF1072_RS10965 | -
Phosphatidylserine syntase (n-C18:0) | CDP-1,2-dioctadecanoylglycerol + L-serine → CMP + H+ + phosphatidylserine (dioctadecanoyl, n-C18:0) | cytosol | 2.7.8.8 | pssA [WP_005835110.1] or HMPREF1072_RS10715 | -
Phosphatidylserine decarboxylase (n-C18:0) | H+ + phosphatidylserine (dioctadecanoyl, n-C18:0) → CO2 + phosphatidylethanolamine (dioctadecanoyl, n-C18:0) | cytosol | 4.1.1.65 | HMPREF1072_RS10720 or WP_005835112.1 | -
palmitoyl-1-acylglycerol-3-phosphate O-acyltransferase | 1-hexadecanoyl-sn-glycerol 3-phosphate + Palmitoyl-CoA (n-C16:0CoA) → CoA + 1,2-dihexadecanoyl-sn-glycerol 3-phosphate | cytosol | 2.3.1.51 | HMPREF1072_RS14285 or QWU49_RS11225 [WP_005826706.1] | -
CDP-diacylglycerol synthetase (n-C16:0) | CTP + H+ + 1,2-dihexadecanoyl-sn-glycerol 3-phosphate → CDP-1,2-dihexadecanoylglycerol + Diphosphate | cytosol | 2.7.7.41 | HMPREF1072_RS10965 or WP_005835184.1 | -
Phosphatidylserine syntase (n-C16:0) | CDP-1,2-dihexadecanoylglycerol + L-serine → CMP + H+ + phosphatidylserine (dihexadecanoyl, n-C16:0) | cytosol | 2.7.8.8 | pssA [WP_005835110.1] or HMPREF1072_RS10715 | -
Phosphatidylserine decarboxylase (n-C16:0) | H+ + phosphatidylserine (dihexadecanoyl, n-C16:0) → CO2 + phosphatidylethanolamine (dihexadecanoyl, n-C16:0) | cytosol | 4.1.1.65 | HMPREF1072_RS10720 or WP_005835112.1 | -
isotetradecanoyl-1-acylglycerol-3-phosphate O-acyltransferase | 1-isotetradecanoyl-sn-glycerol 3-phosphate (12-methyl-tridecanoyl, iso-C14) + fa1coa,Iso-C14:0 CoA Isotetradecanoyl-CoA → CoA + H+ + 1,2-diisotetradecanoyl-sn-glycerol 3-phosphate (12-methyl-tridecanoyl, iso-C14) | cytosol | 2.3.1.51 | HMPREF1072_RS14285 or QWU49_RS11225 [WP_005826706.1] | -
isotetradecanoyl-phosphatidate cytidylyltransferase | CTP + H+ + 1,2-diisotetradecanoyl-sn-glycerol 3-phosphate (12-methyl-tridecanoyl, iso-C14) → CDP-1,2-diisotetradecanoylglycerol (12-methyl-tridecanoyl, iso-C14) + Diphosphate | cytosol | 2.7.7.41 | WP_005835184.1 or HMPREF1072_RS10965 | -
isotetradecanoyl-CDPdiacylglycerol-serine O-phosphatidyltransferase | CDP-1,2-diisotetradecanoylglycerol (12-methyl-tridecanoyl, iso-C14) + L-serine → CMP + H+ + Phosphatidylserine (12-methyl-tridecanoyl, iso-C14) | cytosol | 2.7.8.8 | HMPREF1072_RS10715 or pssA [WP_005835110.1] | -
isotetradecanoyl-phosphatidylserine decarboxylase | H+ + Phosphatidylserine (12-methyl-tridecanoyl, iso-C14) → CO2 + Phosphatidylethanolamine (12-methyl-tridecanoyl, iso-C14) | cytosol | 4.1.1.65 | WP_005835112.1 or HMPREF1072_RS10720 | -
isopentadecanoyl-1-acylglycerol-3-phosphate O-acyltransferase | 1-isopentadecanoyl-sn-glycerol 3-phosphate (13-methyl-tetradecanoyl, iso-C15) + fa3coa,Iso-C15:0 CoA Isopentadecanoyl-CoA → CoA + H+ + 1,2-diisopentadecanoyl-sn-glycerol 3-phosphate (13-methyl-tetradecanoyl, iso-C15) | cytosol | 2.3.1.51 | HMPREF1072_RS14285 or QWU49_RS11225 [WP_005826706.1] | -
isopentadecanoyl-phosphatidate cytidylyltransferase | CTP + H+ + 1,2-diisopentadecanoyl-sn-glycerol 3-phosphate (13-methyl-tetradecanoyl, iso-C15) → CDP-1,2-diisopentadecanoylglycerol (13-methyl-tetradecanoyl, iso-C15) + Diphosphate | cytosol | 2.7.7.41 | HMPREF1072_RS10965 or WP_005835184.1 | -
isopentadecanoyl-CDPdiacylglycerol-serine O-phosphatidyltransferase | CDP-1,2-diisopentadecanoylglycerol (13-methyl-tetradecanoyl, iso-C15) + L-serine → CMP + H+ + Phosphatidylserine (13-methyl-tetradecanoyl, iso-C15) | cytosol | 2.7.8.8 | pssA [WP_005835110.1] or HMPREF1072_RS10715 | -
isopentadecanoyl-phosphatidylserine decarboxylase | H+ + Phosphatidylserine (13-methyl-tetradecanoyl, iso-C15) → CO2 + Phosphatidylethanolamine (13-methyl-tetradecanoyl, iso-C15) | cytosol | 4.1.1.65 | WP_005835112.1 or HMPREF1072_RS10720 | -
isohexadecanoyl-1-acylglycerol-3-phosphate O-acyltransferase | 1-isohexadecanoyl-sn-glycerol 3-phosphate (14-methyl-pentadecanoyl, iso-C16) + fa6coa,Iso-C16:0 CoA Isohexadecanoyl-CoA → CoA + H+ + 1,2-diisohexadecanoyl-sn-glycerol 3-phosphate (14-methyl-pentadecanoyl, iso-C16) | cytosol | 2.3.1.51 | QWU49_RS11225 [WP_005826706.1] or HMPREF1072_RS14285 | -
isohexadecanoyl-phosphatidate cytidylyltransferase | CTP + H+ + 1,2-diisohexadecanoyl-sn-glycerol 3-phosphate (14-methyl-pentadecanoyl, iso-C16) → CDP-1,2-diisohexadecanoylglycerol (14-methyl-pentadecanoyl, iso-C16) + Diphosphate | cytosol | 2.7.7.41 | HMPREF1072_RS10965 or WP_005835184.1 | -
isohexadecanoyl-CDPdiacylglycerol-serine O-phosphatidyltransferase | CDP-1,2-diisohexadecanoylglycerol (14-methyl-pentadecanoyl, iso-C16) + L-serine → CMP + H+ + Phosphatidylserine (14-methyl-pentadecanoyl, iso-C16) | cytosol | 2.7.8.8 | pssA [WP_005835110.1] or HMPREF1072_RS10715 | -
isohexadecanoyl-phosphatidylserine decarboxylase | H+ + Phosphatidylserine (14-methyl-pentadecanoyl, iso-C16) → CO2 + Phosphatidylethanolamine (14-methyl-pentadecanoyl, iso-C16) | cytosol | 4.1.1.65 | WP_005835112.1 or HMPREF1072_RS10720 | -
anteisopentadecanoyl-1-acylglycerol-3-phosphate O-acyltransferase | 1-anteisopentadecanoyl-sn-glycerol 3-phosphate (12-methyl-tetradecanoyl, anteiso-C15) + fa4coa,Anteiso-C15:0 CoA Anteisopentadecanoyl-CoA → CoA + H+ + 1,2-dianteisopentadecanoyl-sn-glycerol 3-phosphate (12-methyl-tetradecanoyl, anteiso-C15) | cytosol | 2.3.1.51 | HMPREF1072_RS14285 or QWU49_RS11225 [WP_005826706.1] | -
anteisopentadecanoyl-phosphatidate cytidylyltransferase | CTP + H+ + 1,2-dianteisopentadecanoyl-sn-glycerol 3-phosphate (12-methyl-tetradecanoyl, anteiso-C15) → CDP-1,2-dianteisopentadecanoylglycerol (12-methyl-tetradecanoyl, anteiso-C15) + Diphosphate | cytosol | 2.7.7.41 | HMPREF1072_RS10965 or WP_005835184.1 | -
anteisopentadecanoyl-CDPdiacylglycerol-serine O-phosphatidyltransferase | CDP-1,2-dianteisopentadecanoylglycerol (12-methyl-tetradecanoyl, anteiso-C15) + L-serine → CMP + H+ + Phosphatidylserine (12-methyl-tetradecanoyl, anteiso-C15) | cytosol | 2.7.8.8 | HMPREF1072_RS10715 or pssA [WP_005835110.1] | -
anteisopentadecanoyl-phosphatidylserine decarboxylase | H+ + Phosphatidylserine (12-methyl-tetradecanoyl, anteiso-C15) → CO2 + Phosphatidylethanolamine (12-methyl-tetradecanoyl, anteiso-C15) | cytosol | 4.1.1.65 | WP_005835112.1 or HMPREF1072_RS10720 | -
CDP-diacylglycerol synthetase (n-C12:0) | CTP + H+ + 1,2-didodecanoyl-sn-glycerol 3-phosphate → CDP-1,2-didodecanoylglycerol + Diphosphate | cytosol | 2.7.7.41 | HMPREF1072_RS10965 or WP_005835184.1 | -
Phosphatidylserine syntase (n-C12:0) | CDP-1,2-didodecanoylglycerol + L-serine → CMP + H+ + phosphatidylserine (didodecanoyl, n-C12:0) | cytosol | 2.7.8.8 | HMPREF1072_RS10715 or pssA [WP_005835110.1] | -
Phosphatidylserine decarboxylase (n-C12:0) | H+ + phosphatidylserine (didodecanoyl, n-C12:0) → CO2 + phosphatidylethanolamine (didodecanoyl, n-C12:0) | cytosol | 4.1.1.65 | HMPREF1072_RS10720 or WP_005835112.1 | -
1-tetradecanoyl-sn-glycerol 3-phosphate O-acyltransferase (n-C14:0) | 1-tetradecanoyl-sn-glycerol 3-phosphate + Myristoyl-ACP (n-C14:0ACP) → acyl carrier protein + 1,2-ditetradecanoyl-sn-glycerol 3-phosphate | cytosol | 2.3.1.51 | QWU49_RS11225 [WP_005826706.1] or HMPREF1072_RS14285 | -
1-tetradec-7-enoyl-sn-glycerol 3-phosphate O-acyltransferase (n-C14:1) | 1-tetradec-7-enoyl-sn-glycerol 3-phosphate + cis-tetradec-7-enoyl-[acyl-carrier protein] (n-C14:1) → acyl carrier protein + 1,2-ditetradec-7-enoyl-sn-glycerol 3-phosphate | cytosol | 2.3.1.51 | QWU49_RS11225 [WP_005826706.1] or HMPREF1072_RS14285 | -
CDP-diacylglycerol synthetase (n-C14:1) | CTP + H+ + 1,2-ditetradec-7-enoyl-sn-glycerol 3-phosphate → CDP-1,2-ditetradec-7-enoylglycerol + Diphosphate | cytosol | 2.7.7.41 | HMPREF1072_RS10965 or WP_005835184.1 | -
Phosphatidylserine syntase (n-C14:1) | CDP-1,2-ditetradec-7-enoylglycerol + L-serine → CMP + H+ + phosphatidylserine (ditetradec-7-enoyl, n-C14:1) | cytosol | 2.7.8.8 | pssA [WP_005835110.1] or HMPREF1072_RS10715 | -
Phosphatidylserine decarboxylase (n-C14:1) | H+ + phosphatidylserine (ditetradec-7-enoyl, n-C14:1) → CO2 + phosphatidylethanolamine (ditetradec-7-enoyl, n-C14:1) | cytosol | 4.1.1.65 | WP_005835112.1 or HMPREF1072_RS10720 | -
1-hexadecanoyl-sn-glycerol 3-phosphate O-acyltransferase (n-C16:0) | 1-hexadecanoyl-sn-glycerol 3-phosphate + Palmitoyl-ACP (n-C16:0ACP) → acyl carrier protein + 1,2-dihexadecanoyl-sn-glycerol 3-phosphate | cytosol | 2.3.1.51 | HMPREF1072_RS14285 or QWU49_RS11225 [WP_005826706.1] | -
1-hexadec-7-enoyl-sn-glycerol 3-phosphate O-acyltransferase (n-C16:1) | 1-hexadec-9-enoyl-sn-glycerol 3-phosphate + cis-hexadec-9-enoyl-[acyl-carrier protein] (n-C16:1) → acyl carrier protein + 1,2-dihexadec-9-enoyl-sn-glycerol 3-phosphate | cytosol | 2.3.1.51 | QWU49_RS11225 [WP_005826706.1] or HMPREF1072_RS14285 | -
CDP-diacylglycerol synthetase (n-C16:1) | CTP + H+ + 1,2-dihexadec-9-enoyl-sn-glycerol 3-phosphate → CDP-1,2-dihexadec-9-enoylglycerol + Diphosphate | cytosol | 2.7.7.41 | WP_005835184.1 or HMPREF1072_RS10965 | -
Phosphatidylserine syntase (n-C16:1) | CDP-1,2-dihexadec-9-enoylglycerol + L-serine → CMP + H+ + phosphatidylserine (dihexadec-9-enoyl, n-C16:1) | cytosol | 2.7.8.8 | pssA [WP_005835110.1] or HMPREF1072_RS10715 | -
Phosphatidylserine decarboxylase (n-C16:1) | H+ + phosphatidylserine (dihexadec-9-enoyl, n-C16:1) → CO2 + phosphatidylethanolamine (dihexadec-9enoyl, n-C16:1) | cytosol | 4.1.1.65 | WP_005835112.1 or HMPREF1072_RS10720 | -
1-octadecanoyl-sn-glycerol 3-phosphate O-acyltransferase (n-C18:0) | 1-octadecanoyl-sn-glycerol 3-phosphate + Octadecanoyl-ACP (n-C18:0ACP) → acyl carrier protein + 1,2-dioctadecanoyl-sn-glycerol 3-phosphate | cytosol | 2.3.1.51 | HMPREF1072_RS14285 or QWU49_RS11225 [WP_005826706.1] | -
1-octadec-7-enoyl-sn-glycerol 3-phosphate O-acyltransferase (n-C18:1) | 1-octadec-11-enoyl-sn-glycerol 3-phosphate + cis-octadec-11-enoyl-[acyl-carrier protein] (n-C18:1) → acyl carrier protein + 1,2-dioctadec-11-enoyl-sn-glycerol 3-phosphate | cytosol | 2.3.1.51 | HMPREF1072_RS14285 or QWU49_RS11225 [WP_005826706.1] | -
CDP-diacylglycerol synthetase (n-C18:1) | CTP + H+ + 1,2-dioctadec-11-enoyl-sn-glycerol 3-phosphate → CDP-1,2-dioctadec-11-enoylglycerol + Diphosphate | cytosol | 2.7.7.41 | HMPREF1072_RS10965 or WP_005835184.1 | -
Phosphatidylserine syntase (n-C18:1) | CDP-1,2-dioctadec-11-enoylglycerol + L-serine → CMP + H+ + phosphatidylserine (dioctadec-11-enoyl, n-C18:1) | cytosol | 2.7.8.8 | HMPREF1072_RS10715 or pssA [WP_005835110.1] | -
Phosphatidylserine decarboxylase (n-C18:1) | H+ + phosphatidylserine (dioctadec-11-enoyl, n-C18:1) → CO2 + phosphatidylethanolamine (dioctadec-11-enoyl, n-C18:1) | cytosol | 4.1.1.65 | WP_005835112.1 or HMPREF1072_RS10720 | -
6-carboxyhexanoate-CoA ligase | ATP + CoA + Pimelate → AMP + Pimeloyl-CoA + Diphosphate | cytosol | 6.2.1.14 | - | -
diacylglycerol kinase (n-C12:0) | 1,2-Diacyl-sn-glycerol (didodecanoyl, n-C12:0) + ATP → ADP + H+ + 1,2-didodecanoyl-sn-glycerol 3-phosphate | cytosol | 2.7.1.107 | WP_005833093.1 or QWU49_RS15520 [WP_005827712.1] or HMPREF1072_RS19365 | -
diacylglycerol kinase (n-C14:0) | 1,2-Diacyl-sn-glycerol (ditetradecanoyl, n-C14:0) + ATP → ADP + H+ + 1,2-ditetradecanoyl-sn-glycerol 3-phosphate | cytosol | 2.7.1.107 | WP_005833093.1 or QWU49_RS15520 [WP_005827712.1] or HMPREF1072_RS19365 | -
diacylglycerol kinase (n-C14:1) | 1,2-Diacyl-sn-glycerol (ditetradec-7-enoyl, n-C14:1) + ATP → ADP + H+ + 1,2-ditetradec-7-enoyl-sn-glycerol 3-phosphate | cytosol | 2.7.1.107 | HMPREF1072_RS19365 or QWU49_RS15520 [WP_005827712.1] or WP_005833093.1 | -
diacylglycerol kinase (n-C16:0) | 1,2-Diacyl-sn-glycerol (dihexadecanoyl, n-C16:0) + ATP → ADP + H+ + 1,2-dihexadecanoyl-sn-glycerol 3-phosphate | cytosol | 2.7.1.107 | WP_005833093.1 or QWU49_RS15520 [WP_005827712.1] or HMPREF1072_RS19365 | -
diacylglycerol kinase (n-C16:1) | 1,2-Diacyl-sn-glycerol (dihexadec-9-enoyl, n-C16:1) + ATP → ADP + H+ + 1,2-dihexadec-9-enoyl-sn-glycerol 3-phosphate | cytosol | 2.7.1.107 | HMPREF1072_RS19365 or QWU49_RS15520 [WP_005827712.1] or WP_005833093.1 | -
diacylglycerol kinase (n-C18:0) | 1,2-Diacyl-sn-glycerol (dioctadecanoyl, n-C18:0) + ATP → ADP + H+ + 1,2-dioctadecanoyl-sn-glycerol 3-phosphate | cytosol | 2.7.1.107 | QWU49_RS15520 [WP_005827712.1] or WP_005833093.1 or HMPREF1072_RS19365 | -
diacylglycerol kinase (n-C18:1) | 1,2-Diacyl-sn-glycerol (dioctadec-11-enoyl, n-C18:1) + ATP → ADP + H+ + 1,2-dioctadec-11-enoyl-sn-glycerol 3-phosphate | cytosol | 2.7.1.107 | HMPREF1072_RS19365 or QWU49_RS15520 [WP_005827712.1] or WP_005833093.1 | -
Ethanolamine-Phosphate Cytidylyltransferase | (2-Aminoethyl)phosphonate + CTP + H+ → CMP-2-aminoethylphosphonate + Diphosphate | cytosol | 2.7.7.14 | HMPREF1072_RS03055 | -
Glycerol 1,2-cyclic phosphate 2-glycerophosphohydrolase | Glycerol 1,2-cyclic phosphate + H2O ⇌ DL-Glyceryl 1-phosphate | cytosol | - | WP_034523226.1 | -
2-Acyl-sn-glycero-3-phosphocholine acylhydrolase | 2-Acyl-Sn-Glycero-3-Phosphocholine + H2O → R total + sn-Glycero-3-phosphocholine + H+ | cytosol | - | WP_005835396.1 | -
2-Lysophosphatidylcholine acylhydrolase | 2 H2O + Phosphatidylcholine ⇌ R total 2 position + R total + sn-Glycero-3-phosphocholine + 2 H+ | cytosol | - | WP_005835396.1 | -
L-2-Lysophosphatidylethanolamine aldehydohydrolase | 2-Acyl-sn-glycero-3-phosphoethanolamine + H2O ⇌ R total + sn-Glycero-3-phosphoethanolamine | cytosol | - | WP_005835396.1 | -
Glycerophosphodiester phosphodiesterase (Glycerophosphoethanolamine) | sn-Glycero-3-phosphoethanolamine + H2O → Ethanolamine + Glycerol 3-phosphate + H+ | cytosol | 3.1.4.46 | (HMPREF1072_RS07600 or WP_005837303.1 or HMPREF1072_RS19725 or WP_005834289.1 or HMPREF1072_RS02295) or WP_034523226.1 | -
Glycerophosphodiester Phosphodiesterase (Glycerophosphocholine) | sn-Glycero-3-phosphocholine + H2O → Choline + Glycerol 3-phosphate + H+ | cytosol | 3.1.4.2, 3.1.4.46 | (HMPREF1072_RS02295 or WP_005834289.1 or HMPREF1072_RS07600 or HMPREF1072_RS19725 or WP_005837303.1) or WP_034523226.1 | -
Glycerophosphodiester phosphodiesterase (Glycerophosphoglycerol) | Glycerophosphoglycerol + H2O → Glycerol 3-phosphate + Glycerol + H+ | cytosol | 3.1.4.46 | HMPREF1072_RS07600 or WP_005837303.1 or HMPREF1072_RS19725 or WP_005834289.1 or HMPREF1072_RS02295 | -
Phosphatidylcholine:Sterol O-Acyltransferase | cholesterol + Phosphatidylcholine → lysophosphatidylcholine + cholesterol ester | cytosol | 2.3.1.43 | WP_005647364.1 or HMPREF1072_RS20230 or WP_005837405.1 or HMPREF1072_RS19050 | -
Lysophospholipase | H2O + lysophosphatidylcholine → R total + sn-Glycero-3-phosphocholine + H+ | cytosol | - | WP_005835396.1 | -
Lysolecithin 2,3-acylmutase | 2-Acyl-Sn-Glycero-3-Phosphocholine ⇌ lysophosphatidylcholine | cytosol | - | HMPREF1072_RS04030 or WP_005833310.1 | -
anteisoheptadecanoyl-Diacylglycerol kinase | 1,2-Dianteisoheptadecanoyl-sn-glycerol + ATP → ADP + H+ + 1,2-dianteisoheptadecanoyl-sn-glycerol 3-phosphate (14-methyl-hexadecanoyl, anteiso-C17) | cytosol | 2.7.1.107 | WP_005833093.1 or QWU49_RS15520 [WP_005827712.1] or HMPREF1072_RS19365 | -
anteisopentadecanoyl-Diacylglycerol kinase | 1,2-Dianteisopentadecanoyl-sn-glycerol + ATP → ADP + H+ + 1,2-dianteisopentadecanoyl-sn-glycerol 3-phosphate (12-methyl-tetradecanoyl, anteiso-C15) | cytosol | 2.7.1.107 | HMPREF1072_RS19365 or QWU49_RS15520 [WP_005827712.1] or WP_005833093.1 | -
isoheptadecanoyl-Diacylglycerol kinase | 1,2-Diisoheptadecanoyl-sn-glycerol + ATP → ADP + H+ + 1,2-diisoheptadecanoyl-sn-glycerol 3-phosphate (15-methyl-hexadecanoyl, iso-C17) | cytosol | 2.7.1.107 | WP_005833093.1 or QWU49_RS15520 [WP_005827712.1] or HMPREF1072_RS19365 | -
isohexadecanoyl-Diacylglycerol kinase | 1,2-Diisohexadecanoyl-sn-glycerol + ATP → ADP + H+ + 1,2-diisohexadecanoyl-sn-glycerol 3-phosphate (14-methyl-pentadecanoyl, iso-C16) | cytosol | 2.7.1.107 | WP_005833093.1 or QWU49_RS15520 [WP_005827712.1] or HMPREF1072_RS19365 | -
isopentadecanoyl-Diacylglycerol kinase | 1,2-Diisopentadecanoyl-sn-glycerol + ATP → ADP + H+ + 1,2-diisopentadecanoyl-sn-glycerol 3-phosphate (13-methyl-tetradecanoyl, iso-C15) | cytosol | 2.7.1.107 | WP_005833093.1 or QWU49_RS15520 [WP_005827712.1] or HMPREF1072_RS19365 | -
isotetradecanoyl-Diacylglycerol kinase | 1,2-Diisotetradecanoyl-sn-glycerol + ATP → ADP + H+ + 1,2-diisotetradecanoyl-sn-glycerol 3-phosphate (12-methyl-tridecanoyl, iso-C14) | cytosol | 2.7.1.107 | HMPREF1072_RS19365 or WP_005833093.1 or QWU49_RS15520 [WP_005827712.1] | -
CTP:N-methylethanolamine-phosphate cytidylyltransferase | N-methylethanolaminium phosphate(1-) + CTP + H+ ⇌ CDP-N-methylethanolamine + Diphosphate | cytosol | - | WP_005833354.1 or HMPREF1072_RS04230 | -
Phosphoethanolamine Cytidyltransferase | CTP + O-phosphonatoethanaminium(1-) + H+ → CDP-ethanolamine(1-) + Diphosphate | cytosol | 2.7.7.14 | HMPREF1072_RS03055 | -
Alkyl Acylglycerol Phosphoethanolamine Transferase | 1-alkyl 2-acylglycerol + CDP-ethanolamine(1-) + H+ → 1-alkyl 2-acylglycerol 3-phosphoethanolamine + CMP + H2O | cytosol | - | WP_005834557.1 or HMPREF1072_RS08550 | -
CDP-ethanolamine:N-acylsphingosine ethanolaminephosphotransferase | CDP-ethanolamine(1-) + N-acylsphingosine → CMP + H+ + Ceramide phosphoethanolamine | cytosol | - | WP_005833782.1 | -

Subsystem: Glycerophospholipid metabolism